One subsystem of Escherichia coli (bioasp/precursor), a genome-scale metabolic model of Escherichia coli: 10 reactions.
The model file names no subsystems; reactions are grouped by the subsystem or pathway that their identifiers have in BiGG, VMH, KEGG or MetaCyc, so a group may be only a fragment of its pathway.

- pyruvate -> formate in the NA. formate C-acetyltransferase, no gene assigned.
- formate -> H2 in the NA. Formate-hydrogen lyase, no gene assigned.
- citrate -> cis-aconitate in the NA. aconitate hydratase, no gene assigned.
- cis-aconitate -> D-threo-isocitrate in the NA. aconitate hydratase, no gene assigned.
- D-threo-isocitrate -> 2-oxoglutarate in the NA. isocitrate dehydrogenase (NADP+), no gene assigned.
- a menaquinol + fumarate -> a menaquinone + succinate in the NA. fumarate reductase (menaquinone), no gene assigned.
- oxaloacetate <-> phosphoenolpyruvate in the NA. phosphoenolpyruvate carboxylase, no gene assigned.
- oxaloacetate -> citrate in the NA. citrate (Si)-synthase, no gene assigned.
- (S)-malate <-> oxaloacetate in the NA. malate dehydrogenase, no gene assigned.
- (S)-malate + fumarate <-> (S)-malate + fumarate in the NA. fumarate hydratase, no gene assigned.

Subsystem: mixed acid fermentation